Organism: Escherichia coli O127:H6 str. E2348/69
Category: Metabolite Pathway / Metabolic
Propagated by homology from SMP0002052

Description
Wild-Type E.coli K-12 can not directly use D-arabinose as a sole source of carbon and energy; hence, E.coli uses the enzymes of the fucose degradation pathway to degrade D-arabinose for further utilization. D-arabinose can be metabolized to form dihydroxy-acetone phosphate for entering the central metabolism. Glycolaldehyde can be further catalyzed to form glycolic acid by lactaldehyde dehydrogenase.

Pathway: D-Arabinose Degradation I (SMP0342639)